One subsystem of SRR9206036.asm1 (Gibbons-Lab/2021_microbiome_course_data), a genome-scale metabolic model of an organism or community that the file does not name: 66 reactions and 2 genes.
The model file names no subsystems; reactions are grouped by the subsystem or pathway that their identifiers have in BiGG, VMH, KEGG or MetaCyc, so a group may be only a fragment of its pathway.

1. D Glycerate 2 phosphate transport via diffusion extracellular to periplasm
   D-Glycerate 2-phosphate [extracellular space] <-> D-Glycerate 2-phosphate [periplasm]

2. 3AMP transport via diffusion (extracellular to periplasm)
   3 AMP [extracellular space] <-> 3 AMP [periplasm]

3. 3CMP transport via diffusion (extracellular to periplasm)
   3 CMP [extracellular space] <-> 3 CMP [periplasm]

4. 3GMP transport via diffusion (extracellular to periplasm)
   Guanosine 3 phosphate [extracellular space] <-> Guanosine 3 phosphate [periplasm]

5. 3 Phospho D glycerate transport via diffusion extracellular to periplasm
   3-Phospho-D-glycerate [extracellular space] <-> 3-Phospho-D-glycerate [periplasm]

6. 3UMP transport via diffusion (extracellular to periplasm)
   3 UMP [extracellular space] <-> 3 UMP [periplasm]

7. N-Acetyl-D-glucosamine transport via diffusion (extracellular to periplasm)
   N-Acetyl-D-glucosamine [extracellular space] <-> N-Acetyl-D-glucosamine [periplasm]

8. L-alanine transport via diffusion (extracellular to periplasm)
   L-Alanine [extracellular space] <-> L-Alanine [periplasm]

9. GlcNAc-anhMurNAc transport via diffusion (extracellular to periplasm)
   N-Acetyl-D-glucosamine(anhydrous)N-Acetylmuramic acid [extracellular space] <-> N-Acetyl-D-glucosamine(anhydrous)N-Acetylmuramic acid [periplasm]

10. L-asparagine transport via diffusion (extracellular to periplasm)
   L-Asparagine [extracellular space] <-> L-Asparagine [periplasm]

11. Cadmium (Cd+2) transport via diffusion (extracellular to periplasm)
   Cadmium [extracellular space] <-> Cadmium [periplasm]

12. Choline transport via diffusion (extracellular to periplasm)
   Choline [extracellular space] <-> Choline [periplasm]

13. Cellobiose transport transport via diffusion extracellular to periplasm
   Cellobiose [extracellular space] <-> Cellobiose [periplasm]

14. Chloramphenicol transport via diffusion (extracellular to periplasm)
   Chloramphenicol [extracellular space] <-> Chloramphenicol [periplasm]

15. CO2 transport via diffusion (extracellular to periplasm)
   CO2 [extracellular space] <-> CO2 [periplasm]
   Genes: none (spontaneous)

16. Decanoate transport via diffusion (extracellular to periplasm)
   Decanoate (n-C10:0) [extracellular space] <-> Decanoate (n-C10:0) [periplasm]

17. Deoxyguanosine transport via diffusion (extracellular to periplasm)
   Deoxyguanosine [extracellular space] <-> Deoxyguanosine [periplasm]

18. Deoxyinosine transport via diffusion (extracellular to periplasm)
   Deoxyinosine [extracellular space] <-> Deoxyinosine [periplasm]

19. Doxorubicin transport via diffusion (extracellular to periplasm)
   Doxorubicin [extracellular space] <-> Doxorubicin [periplasm]

20. Fructose 6-phosphate transport via diffusion (extracellular to periplasm)
   D-Fructose 6-phosphate [extracellular space] <-> D-Fructose 6-phosphate [periplasm]

21. Iron (II) transport via diffusion (extracellular to periplasm)
   Fe2+ [extracellular space] <-> Fe2+ [periplasm]
   Genes: k141_54_44

22. D-fructose transport via diffusion (extracellular to periplasm)
   D-Fructose [extracellular space] <-> D-Fructose [periplasm]

23. Fusidic acid transport via diffusion (extracellular to periplasm)
   Fusidic acid [extracellular space] <-> Fusidic acid [periplasm]

24. Glucose 6-phosphate transport via diffusion (extracellular to periplasm)
   D-Glucose 6-phosphate [extracellular space] <-> D-Glucose 6-phosphate [periplasm]

25. Beta D-galactose transport via diffusion (extracellular to periplasm)
   Beta D-Galactose [extracellular space] <-> Beta D-Galactose [periplasm]

26. D-galactose transport via diffusion (extracellular to periplasm)
   D-Galactose [extracellular space] <-> D-Galactose [periplasm]

27. D-glucosamine 6-phosphate transport via diffusion (extracellular to periplasm)
   D-Glucosamine 6-phosphate [extracellular space] <-> D-Glucosamine 6-phosphate [periplasm]

28. D-glucuronat transport via diffusion (extracellular to periplasm)
   D-Glucuronate [extracellular space] <-> D-Glucuronate [periplasm]

29. L-glutamine transport via diffusion (extracellular to periplasm)
   L-Glutamine [extracellular space] <-> L-Glutamine [periplasm]

30. Glycine betaine transport via diffusion (extracellular to periplasm)
   Glycine betaine [extracellular space] <-> Glycine betaine [periplasm]

31. Glycine transport via diffusion (extracellular to periplasm)
   Glycine [extracellular space] <-> Glycine [periplasm]

32. Hydrogen peroxide transport via diffusion (external)
   Hydrogen peroxide [extracellular space] <-> Hydrogen peroxide [periplasm]
   Genes: none (spontaneous)

33. H2O transport via diffusion (extracellular to periplasm)
   H2O [extracellular space] <-> H2O [periplasm]
   Genes: none (spontaneous)

34. Hexanoate transport via diffusion (extracellular to periplasm)
   Hexanoate (n-C6:0) [extracellular space] <-> Hexanoate (n-C6:0) [periplasm]

35. L-isoleucine transport via diffusion (extracellular to periplasm)
   L-Isoleucine [extracellular space] <-> L-Isoleucine [periplasm]

36. Indole transport via diffusion (extracellular to periplasm)
   Indole [extracellular space] <-> Indole [periplasm]

37. L-alanyl-L-glutamate transport via diffusion (extracellular to periplasm)
   L-alanine-L-glutamate [extracellular space] <-> L-alanine-L-glutamate [periplasm]

38. L-leucine transport via diffusion (extracellular to periplasm)
   L-Leucine [extracellular space] <-> L-Leucine [periplasm]

39. L-lysine transport via diffusion (extracellular to periplasm)
   L-Lysine [extracellular space] <-> L-Lysine [periplasm]

40. L-Lyxose transport via diffusion (extracellular to periplasm)
   L-Lyxose [extracellular space] <-> L-Lyxose [periplasm]

41. Mannose 6-phosphate transport via diffusion (extracellular to periplasm)
   D-Mannose 6-phosphate [extracellular space] <-> D-Mannose 6-phosphate [periplasm]

42. Methanol transport via diffusion (extracellular to periplasm)
   Methanol [extracellular space] <-> Methanol [periplasm]
   Genes: none (spontaneous)

43. L-methionine transport via diffusion (extracellular to periplasm)
   L-Methionine [extracellular space] <-> L-Methionine [periplasm]

44. Magnesium (Mg+2) transport via diffusion (extracellular to periplasm)
   Magnesium [extracellular space] <-> Magnesium [periplasm]

45. Mannitol transport via diffusion (extracellular to periplasm)
   D-Mannitol [extracellular space] <-> D-Mannitol [periplasm]

46. Nitrious oxide transport via diffusion (extracellular to periplasm)
   Nitrous oxide [extracellular space] <-> Nitrous oxide [periplasm]

47. Ammonia transport via diffusion (extracellular to periplasm)
   Ammonium [extracellular space] <-> Ammonium [periplasm]
   Genes: none (spontaneous)

48. Oxygen transport via diffusion (extracellular to periplasm)
   O2 [extracellular space] <-> O2 [periplasm]
   Genes: none (spontaneous)

49. Octanoate transport via diffusion (extracellular to periplasm)
   Octanoate (n-C8:0) [extracellular space] <-> Octanoate (n-C8:0) [periplasm]

50. Phenethylacetaldehyde transport via diffusion (extracellular to periplasm)
   Phenylacetaldehyde [extracellular space] <-> Phenylacetaldehyde [periplasm]

51. Phenethylamine transport via diffusion (extracellular to periplasm)
   Phenethylamine [extracellular space] <-> Phenethylamine [periplasm]

52. Phosphoenolpyruvate transport via diffusion extracellular to periplasm
   Phosphoenolpyruvate [extracellular space] <-> Phosphoenolpyruvate [periplasm]

53. Phosphonate transport via diffusion (extracellular to periplasm)
   Phosphonate [extracellular space] <-> Phosphonate [periplasm]

54. L-Prolinylglycine transport via diffusion (extracellular to periplasm)
   L-Prolinylglycine [extracellular space] <-> L-Prolinylglycine [periplasm]

55. Phospho-L-serine transport via diffusion (extracellular to periplasm)
   O-Phospho-L-serine [extracellular space] <-> O-Phospho-L-serine [periplasm]

56. Putrescine transport via diffusion (extracellular to periplasm)
   Putrescine [extracellular space] <-> Putrescine [periplasm]

57. L-rhamnose transport via diffusion (extracellular to periplasm)
   L-Rhamnose [extracellular space] <-> L-Rhamnose [periplasm]

58. Sulfate transport via diffusion (extracellular to periplasm)
   Sulfate [extracellular space] <-> Sulfate [periplasm]
   Genes: k141_64_138

59. Spermidine transport via diffusion (extracellular to periplasm)
   Spermidine [extracellular space] <-> Spermidine [periplasm]

60. Thymidine transport via diffusion (extracellular to periplasm)
   Thymidine [extracellular space] <-> Thymidine [periplasm]

61. Phospho-L-threonine transport via diffusion (extracellular to periplasm)
   L-Threonine O-3-phosphate [extracellular space] <-> L-Threonine O-3-phosphate [periplasm]

62. Tetracycline transport via diffusion (extracellular to periplasm)
   Tetracycline [extracellular space] <-> Tetracycline [periplasm]

63. UDPglucose transport via diffusion (extracellular to periplasm)
   UDPglucose [extracellular space] <-> UDPglucose [periplasm]

64. L-valine transport via diffusion (extracellular to periplasm)
   L-Valine [extracellular space] <-> L-Valine [periplasm]

65. Xanthosine transport via diffusion (extracellular to periplasm)
   Xanthosine [extracellular space] <-> Xanthosine [periplasm]

66. D-xylose transport via diffusion (extracellular to periplasm)
   D-Xylose [extracellular space] <-> D-Xylose [periplasm]

Subsystem: Transport, Outer Membrane Porin